KBase model GCF_000317305.3: Peptidoglycan biosynthesis
Organism: Mycolicibacterium neoaurum VKM Ac-1815D
7 reactions and 6 genes.
The model file names no subsystems; reactions are grouped by the subsystem or pathway that their identifiers have in BiGG, VMH, KEGG or MetaCyc, so a group may be only a fragment of its pathway.

1. Undecaprenyl-diphosphate phosphohydrolase (rxn03901_c0), EC 3.6.1.27
   H2O + Bactoprenyl diphosphate → Phosphate + 2 H+ + Undecaprenylphosphate  (cytosol)
   Genes: D174_RS13830

2. UDPMurAc(oyl-L-Ala-D-gamma-Glu-L-Lys-D-Ala-D-Ala):undecaprenyl-phosphate phospho-N-acetylmuramoyl-pentapeptide-transferase (rxn03903_c0), EC 2.7.8.13
   Undecaprenylphosphate + UDPMurAc(oyl-L-Ala-D-gamma-Glu-L-Lys-D-Ala-D-Ala) ⇌ UMP + MurAc(oyl-L-Ala-D-gamma-Glu-L-Lys-D-Ala-D-Ala)-diphospho- undecaprenol  (cytosol)
   Genes: D174_RS17430

3. UDP-N-acetylmuramoyl-L-alanyl-gamma-D-glutamyl-meso-2,6-diaminopimeloyl-D-alanyl-D-alanine:undecaprenyl-phosphate phospho-N-acetylmuramoyl-pentapeptide-transferase (rxn03904_c0), EC 2.7.8.13
   Undecaprenylphosphate + UDP-N-acetylmuramoyl-L-alanyl-D-glutamyl-6-carboxy-L-lysyl-D-alanyl- D-alanine ⇌ UMP + Undecaprenyl-diphospho-N-acetylmuramoyl-L-alanyl-D-glutamyl-meso-2-6-diaminopimeloyl-D-alanyl-D-alanine  (cytosol)
   Genes: D174_RS17430

4. UDP-N-acetyl-D-glucosamine:undecaprenyl-diphospho-N-acetylmuramoyl-L-alanyl-gamma-D-glutamyl-meso-2,6-diaminopimeloyl-D-alanyl-D-alanine 4-beta-N-acetylglucosaminlytransferase (rxn03408_c0), EC 2.4.1.227
   UDP-N-acetylglucosamine + Undecaprenyl-diphospho-N-acetylmuramoyl-L-alanyl-D-glutamyl-meso-2-6-diaminopimeloyl-D-alanyl-D-alanine ⇌ UDP + Undecaprenyl-diphospho-N-acetylmuramoyl--N-acetylglucosamine-L-ala-D-glu-meso-2-6-diaminopimeloyl-D-ala-D-ala  (cytosol)
   Genes: D174_RS17420

5. Undecaprenyl-diphospho-N-acetylmuramoyl-(N-acetylglucosamine)- (rxn03409_c0), EC 6.3.1.2
   ATP + NH3 + Undecaprenyl-diphospho-N-acetylmuramoyl--N-acetylglucosamine-L-ala-D-glu-meso-2-6-diaminopimeloyl-D-ala-D-ala → ADP + Phosphate + H+ + Undecaprenyl-diphospho-N-acetylmuramoyl-(N-acetylglucosamine)-L-alanyl-D-glutaminyl-meso-2,6-diaminopimeloyl-D-alanyl-D-alanine  (cytosol)
   Genes: D174_RS25135 and D174_RS17740 and D174_RS17770

6. UDP-N-acetyl-D-glucosamine:N-acetyl-alpha-D-muramyl(oyl-L-Ala-gamma-D-Glu-L-Lys-D-Ala-D-Ala)-diphosphoundecaprenol 4-beta-N-acetylglucosaminlytransferase (rxn03933_c0), EC 2.4.1.227
   UDP-N-acetylglucosamine + MurAc(oyl-L-Ala-D-gamma-Glu-L-Lys-D-Ala-D-Ala)-diphospho- undecaprenol ⇌ UDP + Undecaprenyl-diphospho-N-acetylmuramoyl-(N-acetylglucosamine)-L-alanyl-gamma-D-glutamyl-L-lysyl-D-alanyl-D-alanine  (cytosol)
   Genes: D174_RS17420

7. Undecaprenyl-diphospho-N-acetylmuramoyl-(N-acetylglucosamine)-L-alanyl-gamma-D-glutamyl-L-lysyl-D-alanyl-D-alanine:ammonia ligase (ADP-forming) (rxn03407_c0), EC 6.3.5.-
   ATP + NH3 + Undecaprenyl-diphospho-N-acetylmuramoyl-(N-acetylglucosamine)-L-alanyl-gamma-D-glutamyl-L-lysyl-D-alanyl-D-alanine → ADP + Phosphate + H+ + Undecaprenyl-diphospho-N-acetylmuramoyl-(N-acetylglucosamine)-L-alanyl-D-isoglutaminyl-L-lysyl-D-alanyl-D-alanine  (cytosol)
   Genes: D174_RS25135 and D174_RS17740 and D174_RS17770